Propanoate metabolism in Leptospira interrogans serogroup Icterohaemorrhagiae serovar Lai (strain IPAV)
Subsystem of Path2Models BMID000000142747, a genome-scale metabolic model of Leptospira interrogans serogroup Icterohaemorrhagiae serovar Lai (strain IPAV). It holds 8 reactions and 11 genes.
The model assigns no subsystems; reactions are grouped by the KEGG pathway of their KEGG reaction, so a group may be only a fragment of its pathway. Arrows are two-way because the pipeline did not curate directions.

- CoA + acetoacetyl-CoA(4-) <-> 2 acetyl-CoA(4-) in the intracellular. Acetyl-CoA:acetyl-CoA C-acetyltransferase (EC 2.3.1.16, 2.3.1.9), encoded by LIF_A0390 or LIF_A2529 or LIF_A3297. KEGG R00238.
- H2O + acryloyl-CoA(4-) <-> 3-hydroxypropanoyl-CoA(4-) in the intracellular. 3-Hydroxypropionyl-CoA hydro-lyase (EC 4.2.1.116, 4.2.1.17), encoded by LIF_A0836. KEGG R03045.
- methylglyoxal + phosphate <-> glycerone phosphate in the intracellular. glycerone-phosphate phosphate-lyase (methylglyoxal-forming) (EC 4.2.3.3), encoded by LIF_A0740. KEGG R01016.
- H(+) + AMP + propionyl-CoA(4-) <-> CoA + propanoyl-AMP(1-) in the intracellular. Propionyladenylate:CoA propionyltransferase (EC 6.2.1.1, 6.2.1.17), encoded by LIF_A3395. KEGG R00926.
- H(+) + ATP + propionate <-> diphosphate(3-) + propanoyl-AMP(1-) in the intracellular. ATP:propanoate adenylyltransferase (EC 2.8.3.1, 6.2.1.1, 6.2.1.17), encoded by LIF_A3395. KEGG R01354.
- ADP + phosphate + succinyl-CoA(5-) <-> CoA + succinate(2-) + ATP in the intracellular. Succinate:CoA ligase (ADP-forming) (EC 6.2.1.4, 6.2.1.5), encoded by LIF_A0892 or LIF_A0893. KEGG R00405.
- H(+) + CoA + succinate(2-) + GTP <-> GDP(2-) + phosphate + succinyl-CoA(5-) in the intracellular. Succinate:CoA ligase (GDP-forming) (EC 6.2.1.4), encoded by LIF_A0892 or LIF_A0893. KEGG R00432.
- succinyl-CoA(5-) <-> (R)-methylmalonyl-CoA(5-) in the intracellular. (R)-Methylmalonyl-CoA CoA-carbonylmutase (EC 5.4.99.2), encoded by LIF_A2404 or LIF_B216 or LIF_B217. KEGG R00833.